KBase model GCF_000017005.1: Transport, Outer Membrane Porin
Organism: Streptococcus gordonii str. Challis substr. CH1
3 reactions and 4 genes.
The model file names no subsystems; reactions are grouped by the subsystem or pathway that their identifiers have in BiGG, VMH, KEGG or MetaCyc, so a group may be only a fragment of its pathway.

1. NMN permease (rxn10181_c0)
   Nicotinamide ribonucleotide [extracellular space] <=> Nicotinamide ribonucleotide [cytosol]
   Genes: SGO_RS09765

2. FE3t4 (rxn05292_c0)
   fe3 [extracellular space] => fe3 [cytosol]
   Genes: SGO_RS05730 and SGO_RS05735

3. Potassium uptake (rxn05206_c0), EC 1.A.1.-.-
   K+ [extracellular space] <=> K+ [cytosol]
   Genes: SGO_RS01320